One subsystem of SRR9275361.asm1 (Gibbons-Lab/2021_microbiome_course_data), a genome-scale metabolic model of an organism or community that the file does not name: 45 reactions and 28 genes.
The model file names no subsystems; reactions are grouped by the subsystem or pathway that their identifiers have in BiGG, VMH, KEGG or MetaCyc, so a group may be only a fragment of its pathway.

1. L arabinitol transport via passive diffusion
   L Arabinitol [extracellular space] <=> L Arabinitol [cytosol]

2. 4 aminobutyrate reversible transport in via proton symport
   4-Aminobutanoate [extracellular space] + H+ [extracellular space] => 4-Aminobutanoate [cytosol] + H+ [cytosol]
   Genes: k141_67_10

3. Acetaldehyde reversible transport
   Acetaldehyde [extracellular space] <=> Acetaldehyde [cytosol]
   Genes: none (spontaneous)

4. N-acetyl-D-mannosamine transport via PTS
   N-Acetyl-D-mannosamine [extracellular space] + Phosphoenolpyruvate [cytosol] => N-Acetyl-D-mannosamine 6-phosphate [cytosol] + Pyruvate [cytosol]
   Genes: k141_18_2

5. N-acetylneuraminate proton symport
   N-Acetylneuraminate [extracellular space] + H+ [extracellular space] => N-Acetylneuraminate [cytosol] + H+ [cytosol]
   Genes: k141_40_17

6. 2 oxoglutarate reversible transport via symport
   2-Oxoglutarate [extracellular space] + H+ [extracellular space] => 2-Oxoglutarate [cytosol] + H+ [cytosol]
   Genes: k141_43_7 or k141_83_29

7. L alanine reversible transport via proton symport
   L-Alanine [extracellular space] + H+ [extracellular space] => L-Alanine [cytosol] + H+ [cytosol]
   Genes: k141_40_48

8. Alanine-Sodium symporter
   L-Alanine [extracellular space] + Sodium [extracellular space] => L-Alanine [cytosol] + Sodium [cytosol]
   Genes: k141_40_48 or k141_6_8 or k141_83_45

9. L arganine reversible transport via proton symport
   L-Arginine [extracellular space] + H+ [extracellular space] => L-Arginine [cytosol] + H+ [cytosol]
   Genes: k141_67_10 or k141_6_8

10. ARGtiDF
   L-Arginine [extracellular space] <=> L-Arginine [cytosol]
   Genes: k141_6_8 or k141_83_45

11. Benzoate transport (diffusion)
   Benzoate [extracellular space] <=> Benzoate [cytosol]
   Genes: none (spontaneous)

12. CAATPS
   ATP [cytosol] + 2 Calcium [cytosol] + H2O [cytosol] => ADP [cytosol] + 2 Calcium [extracellular space] + H+ [extracellular space] + Phosphate [cytosol]
   Genes: k141_35_6

13. CO2 transporter via diffusion
   CO2 [extracellular space] <=> CO2 [cytosol]
   Genes: none (spontaneous)

14. Deoxyribose transport via ABC system
   ATP [cytosol] + Deoxyribose [extracellular space] + H2O [cytosol] => ADP [cytosol] + Deoxyribose [cytosol] + H+ [cytosol] + Phosphate [cytosol]
   Genes: k141_20_14 and k141_20_17 and k141_87_46

15. Ethanolamine transport via diffusion  extracellular
   Ethanolamine [extracellular space] <=> Ethanolamine [cytosol]

16. Iron  II  transport
   Fe2+ [extracellular space] => Fe2+ [cytosol]
   Genes: k141_29_24

17. Glycoaldehydye reversible transport
   Glycolaldehyde [extracellular space] <=> Glycolaldehyde [cytosol]

18. Glyceraldehyde facilitated diffusion
   D-Glyceraldehyde [extracellular space] <=> D-Glyceraldehyde [cytosol]
   Genes: k141_18_3

19. Glycolate transport via diffusion
   Glycolate [extracellular space] <=> Glycolate [cytosol]

20. Glycerol transport via channel
   Glycerol [cytosol] <=> Glycerol [extracellular space]
   Genes: k141_18_3

21. Glycine reversible transport via proton symport
   Glycine [extracellular space] + H+ [extracellular space] => Glycine [cytosol] + H+ [cytosol]
   Genes: k141_40_48 or k141_40_52

22. Guanine reversible transport via proton symport
   Guanine [extracellular space] + H+ [extracellular space] => Guanine [cytosol] + H+ [cytosol]
   Genes: k141_83_61

23. H2O transport via diffusion
   H2O [extracellular space] <=> H2O [cytosol]
   Genes: k141_18_3 or k141_56_2 (can also be spontaneous)

24. Hypoxanthine reversible transport via proton symport
   H+ [extracellular space] + Hypoxanthine [extracellular space] => H+ [cytosol] + Hypoxanthine [cytosol]
   Genes: k141_83_61

25. Potassium reversible transport  via proton symport
   H+ [extracellular space] + Potassium [extracellular space] => H+ [cytosol] + Potassium [cytosol]
   Genes: k141_74_43 or k141_74_44 or (k141_74_43 and k141_74_44)

26. L lysine reversible transport via proton symport
   H+ [extracellular space] + L-Lysine [extracellular space] => H+ [cytosol] + L-Lysine [cytosol]
   Genes: k141_67_10

27. LYStiDF
   L-Lysine [extracellular space] <=> L-Lysine [cytosol]
   Genes: k141_67_10 or k141_67_43 or k141_6_8 or k141_83_45

28. Maltotetraose transport via ABC system, EC 3.6.3
   ATP [cytosol] + H2O [cytosol] + Maltotetraose [extracellular space] => ADP [cytosol] + H+ [cytosol] + Maltotetraose [cytosol] + Phosphate [cytosol]
   Genes: k141_63_4

29. Maltose transport in via proton symport
   H+ [extracellular space] + Maltose [extracellular space] => H+ [cytosol] + Maltose [cytosol]
   Genes: k141_40_17

30. D mannose transport in via proton symport
   H+ [extracellular space] + D-Mannose [extracellular space] => H+ [cytosol] + D-Mannose [cytosol]
   Genes: k141_0_6 or k141_40_17

31. Sodium proton antiporter  HNA is 11
   H+ [extracellular space] + Sodium [cytosol] => H+ [cytosol] + Sodium [extracellular space]
   Genes: k141_10_5 or k141_35_107

32. Nicotinamide acid uptake
   Nicotinamide [extracellular space] <=> Nicotinamide [cytosol]

33. Ammonia reversible transport
   Ammonium [extracellular space] <=> Ammonium [cytosol]
   Genes: k141_82_9

34. Heme transport
   Protoheme [extracellular space] <=> Protoheme [cytosol]

35. Phosphate reversible transport via symport
   H+ [extracellular space] + Phosphate [extracellular space] => H+ [cytosol] + Phosphate [cytosol]
   Genes: k141_60_11

36. L proline reversible transport via proton symport
   H+ [extracellular space] + L-Proline [extracellular space] => H+ [cytosol] + L-Proline [cytosol]
   Genes: k141_17_46 or k141_40_52 or k141_43_7

37. Na+/Proline-L symporter
   Sodium [extracellular space] + L-Proline [extracellular space] => Sodium [cytosol] + L-Proline [cytosol]
   Genes: k141_17_46

38. Spermidine transport in via proton antiport
   H+ [extracellular space] + Spermidine [cytosol] => H+ [cytosol] + Spermidine [extracellular space]

39. Sucrose transport in via proton symport
   H+ [extracellular space] + Sucrose [extracellular space] => H+ [cytosol] + Sucrose [cytosol]
   Genes: k141_40_17

40. Uracil transport via facilated diffusion
   Uracil [extracellular space] <=> Uracil [cytosol]
   Genes: k141_60_5

41. Urea transport via facilitate diffusion
   Urea [extracellular space] <=> Urea [cytosol]
   Genes: k141_18_3

42. Uridine transport in via proton symport
   H+ [extracellular space] + Uridine [extracellular space] => H+ [cytosol] + Uridine [cytosol]

43. Ornithine transport via diffusion
   Ornithine [extracellular space] <=> Ornithine [cytosol]
   Genes: k141_6_8 or k141_83_45

44. Putrescine/ornithine antiporter
   Ornithine [cytosol] + Putrescine [extracellular space] <=> Ornithine [extracellular space] + Putrescine [cytosol]
   Genes: k141_83_45

45. Orntithine reversible transport in via proton symport
   H+ [extracellular space] + Ornithine [extracellular space] => H+ [cytosol] + Ornithine [cytosol]
   Genes: k141_67_10

Subsystem: Transport, extracellular